Glyoxylate and dicarboxylate metabolism in Enterococcus faecalis B4148
Subsystem of AGORA2 Enterococcus faecalis B4148, a genome-scale metabolic model of Enterococcus faecalis B4148, version 2.01. It holds 3 reactions and 2 genes.

1. Phosphoglycolate Phosphatase (PGLYCP), EC 3.1.3.18
   2-phosphonatoglycolate(3-) + H2O → glycolate + phosphate  (cytosol)
   Genes: SQ9_RS17020
   MetaNetX MNXR4193

2. tartronate semialdehyde reductase irreversible (TRSAR)
   2-Hydroxy-3-oxopropanoate + H+ + NADH → D-glycerate + NAD+  (cytosol)
   Genes: SQ9_RS16850

3. tartronate semialdehyde reductase, NADP (TRSARry), EC 1.1.1.60
   2-Hydroxy-3-oxopropanoate + H+ + NADPH ⇌ D-glycerate + NADP+  (cytosol)
   Genes: SQ9_RS16850
   MetaNetX MNXR6034

Genes: SQ9_RS17020, SQ9_RS16850